Cardiolipin Biosynthesis CL(13:0/20:0/a-21:0/24:0) (PW272045)

Organism: Mus musculus
Category: Metabolic
Propagated by homology from PW197554

Description
Cardiolipin (CL) is an important component of the inner mitochondrial membrane where it constitutes about 20% of the total lipid composition. It is essential for the optimal function of numerous enzymes that are involved in mitochondrial energy metabolism (Wikipedia). Cardiolipin biosynthesis occurs mainly in the mitochondria, but there also exists an alternative synthesis route for CDP-diacylglycerol that takes place in the endoplasmic reticulum. This second route may supplement this pathway. All membrane-localized enzymes are coloured dark green in the image. First, dihydroxyacetone phosphate (or glycerone phosphate) from glycolysis is used by the cytosolic enzyme glycerol-3-phosphate dehydrogenase [NAD(+)] to synthesize sn-glycerol 3-phosphate. Second, the mitochondrial outer membrane enzyme glycerol-3-phosphate acyltransferase esterifies an acyl-group to the sn-1 position of sn-glycerol 3-phosphate to form 1-acyl-sn-glycerol 3-phosphate (lysophosphatidic acid or LPA). Third, the enzyme 1-acyl-sn-glycerol-3-phosphate acyltransferase converts LPA into phosphatidic acid (PA or 1,2-diacyl-sn-glycerol 3-phosphate) by esterifying an acyl-group to the sn-2 position of the glycerol backbone. PA is then transferred to the inner mitochondrial membrane to continue cardiolipin synthesis. Fourth, magnesium-dependent phosphatidate cytidylyltransferase catalyzes the conversion of PA into CDP-diacylglycerol. Fifth, CDP-diacylglycerol--glycerol-3-phosphate 3-phosphatidyltransferase synthesizes phosphatidylglycerophosphate (PGP). Sixth, phosphatidylglycerophosphatase and protein-tyrosine phosphatase dephosphorylates PGP to form phosphatidylglycerol (PG). Last, cardiolipin synthase catalyzes the synthesis of cardiolipin by transferring a phosphatidyl group from a second CDP-diacylglycerol to PG. It requires a divalent metal cation cofactor.